One subsystem of SRR9206125.asm1 (Gibbons-Lab/2021_microbiome_course_data), a genome-scale metabolic model of an organism or community that the file does not name: 4 reactions and 4 genes.
The model file names no subsystems; reactions are grouped by the subsystem or pathway that their identifiers have in BiGG, VMH, KEGG or MetaCyc, so a group may be only a fragment of its pathway.

reaction | equation | compartment | EC | gene rule | PMID
CYTBD2 | 2 H+ [cytosol] + Menaquinol 8 [cytosol] + 0.5 O2 [cytosol] -> H2O [cytosol] + 2 H+ [extracellular space] + Menaquinone 8 [cytosol] | several | - | k141_0_78 and k141_36_70 | -
Nitronate Monooxygenase | Ethanolamine + Reduced FMN + O2 -> Acetaldehyde + FMN C17H19N4O9P + Nitrite + 6 H+ | cytosol | - | k141_32_20 | -
CMCBTFL | Carboxymycobactin T (R=8 carbon, final carbon is carboxyl group) [cytosol] + Iron (Fe3+) [extracellular space] -> Iron(III) chelated carboxymycobactin T (R=8 carbon, final carbon is carboxyl group) [cytosol] | several | - | k141_6_11 | -
CMCBTFU | Iron(III) chelated carboxymycobactin T (R=8 carbon, final carbon is carboxyl group) -> Carboxymycobactin T (R=8 carbon, final carbon is carboxyl group) + Iron (Fe3+) + H+ | cytosol | - | k141_6_11 | -

Subsystem: Redox Metabolism